One subsystem of iLB1025 (pwendering/respiration_modelling), a genome-scale metabolic model of an organism or community that the file does not name: 112 reactions and 6 genes (part 1 of 2).
The model file names no subsystems; reactions are grouped by the subsystem or pathway that their identifiers have in BiGG, VMH, KEGG or MetaCyc, so a group may be only a fragment of its pathway.

- 1,2-Diacyl-sn-glycerol(16:1(9Z)/20:4(5Z,8Z,11Z,14Z)) + (5Z,8Z,11Z,14Z)-eicosatetraenoyl-CoA => CoA + Triacylglycerol (16:1(9Z)/20:4(5Z,8Z,11Z,14Z)/20:4(5Z,8Z,11Z,14Z)) in the cytoplasm. Acyl-CoA: diacylglycerol acyltransferase (16:1(9Z)/20:4(5Z,8Z,11Z,14Z)/20:4(5Z,8Z,11Z,14Z)), encoded by 311361 or 301003 or 309221 or 310980.
- 1,2-Diacyl-sn-glycerol(18:1(9Z)/16:1(9Z)) + (9Z)-octadecenoyl-CoA => CoA + Triacylglycerol (18:1(9Z)/16:1(9Z)/18:1(9Z)) in the cytoplasm. Acyl-CoA: diacylglycerol acyltransferase (18:1(9Z)/16:1(9Z)/18:1(9Z)), encoded by 311361 or 301003 or 309221 or 310980.
- 1,2-Diacyl-sn-glycerol(18:1(9Z)/16:0) + Palmitoyl-CoA (C16:0) => CoA + Triacylglycerol (18:1(9Z)/16:0/16:0) in the cytoplasm. Acyl-CoA: diacylglycerol acyltransferase (18:1(9Z)/16:0/16:0), encoded by 311361 or 301003 or 309221 or 310980.
- 1,2-Diacyl-sn-glycerol(22:6(4Z,7Z,10Z,13Z,16Z,19Z)/20:5(5Z,8Z,11Z,14Z,17Z)) + (5Z,8Z,11Z,14Z)-eicosatetraenoyl-CoA => CoA + Triacylglycerol (22:6(4Z,7Z,10Z,13Z,16Z,19Z)/20:5(5Z,8Z,11Z,14Z,17Z)/20:4(5Z,8Z,11Z,14Z)) in the cytoplasm. Acyl-CoA: diacylglycerol acyltransferase (22:6(4Z,7Z,10Z,13Z,16Z,19Z)/20:5(5Z,8Z,11Z,14Z,17Z)/20:4(5Z,8Z,11Z,14Z)), encoded by 311361 or 301003 or 309221 or 310980.
- 1,2-Diacyl-sn-glycerol(22:6(4Z,7Z,10Z,13Z,16Z,19Z)/20:5(5Z,8Z,11Z,14Z,17Z)) + (4Z,7Z,10Z,13Z,16Z,19Z)-docosahexaenoyl-CoA => CoA + Triacylglycerol (22:6(4Z,7Z,10Z,13Z,16Z,19Z)/20:5(5Z,8Z,11Z,14Z,17Z)/22:6(4Z,7Z,10Z,13Z,16Z,19Z)) in the cytoplasm. Acyl-CoA: diacylglycerol acyltransferase (22:6(4Z,7Z,10Z,13Z,16Z,19Z)/20:5(5Z,8Z,11Z,14Z,17Z)/22:6(4Z,7Z,10Z,13Z,16Z,19Z)), encoded by 311361 or 301003 or 309221 or 310980.
- 1,2-Diacyl-sn-glycerol(18:1(9Z)/20:5(5Z,8Z,11Z,14Z,17Z)) + (4Z,7Z,10Z,13Z,16Z,19Z)-docosahexaenoyl-CoA => CoA + Triacylglycerol (18:1(9Z)/20:5(5Z,8Z,11Z,14Z,17Z)/22:6(4Z,7Z,10Z,13Z,16Z,19Z)) in the cytoplasm. Acyl-CoA: diacylglycerol acyltransferase (18:1(9Z)/20:5(5Z,8Z,11Z,14Z,17Z)/22:6(4Z,7Z,10Z,13Z,16Z,19Z)), encoded by 311361 or 301003 or 309221 or 310980.
- 1,2-Diacyl-sn-glycerol(16:1(9Z)/16:0) + (9Z,12Z)-octadecadienoyl-CoA => CoA + Triacylglycerol (16:1(9Z)/16:0/18:2(9Z,12Z)) in the cytoplasm. Acyl-CoA: diacylglycerol acyltransferase (16:1(9Z)/16:0/18:2(9Z,12Z)), encoded by 311361 or 301003 or 309221 or 310980.
- 1,2-Diacyl-sn-glycerol(18:1(9Z)/16:0) + (9Z)-hexadecenoyl-CoA => CoA + Triacylglycerol (18:1(9Z)/16:0/16:1(9Z)) in the cytoplasm. Acyl-CoA: diacylglycerol acyltransferase (18:1(9Z)/16:0/16:1(9Z)), encoded by 311361 or 301003 or 309221 or 310980.
- 1,2-Diacyl-sn-glycerol(16:1(9Z)/20:4(5Z,8Z,11Z,14Z)) + Palmitoyl-CoA (C16:0) => CoA + Triacylglycerol (16:1(9Z)/20:4(5Z,8Z,11Z,14Z)/16:0) in the cytoplasm. Acyl-CoA: diacylglycerol acyltransferase (16:1(9Z)/20:4(5Z,8Z,11Z,14Z)/16:0), encoded by 311361 or 301003 or 309221 or 310980.
- 1,2-Diacyl-sn-glycerol(16:1(9Z)/16:1(9Z)) + (6Z,9Z,12Z)-octadecatrienoyl-CoA => CoA + Triacylglycerol (16:1(9Z)/16:1(9Z)/18:3(6Z,9Z,12Z)) in the cytoplasm. Acyl-CoA: diacylglycerol acyltransferase (16:1(9Z)/16:1(9Z)/18:3(6Z,9Z,12Z)), encoded by 311361 or 301003 or 309221 or 310980.
- 1,2-Diacyl-sn-glycerol(16:1(9Z)/16:1(9Z)) + (9Z,12Z)-octadecadienoyl-CoA => CoA + Triacylglycerol (16:1(9Z)/16:1(9Z)/18:2(9Z,12Z)) in the cytoplasm. Acyl-CoA: diacylglycerol acyltransferase (16:1(9Z)/16:1(9Z)/18:2(9Z,12Z)), encoded by 311361 or 301003 or 309221 or 310980.
- 1,2-Diacyl-sn-glycerol(18:1(9Z)/16:1(9Z)) + (9Z)-hexadecenoyl-CoA => CoA + Triacylglycerol (18:1(9Z)/16:1(9Z)/16:1(9Z)) in the cytoplasm. Acyl-CoA: diacylglycerol acyltransferase (18:1(9Z)/16:1(9Z)/16:1(9Z)), encoded by 311361 or 301003 or 309221 or 310980.
- 1,2-Diacyl-sn-glycerol(16:1(9Z)/20:4(5Z,8Z,11Z,14Z)) + (9Z)-hexadecenoyl-CoA => CoA + Triacylglycerol (16:1(9Z)/20:4(5Z,8Z,11Z,14Z)/16:1(9Z)) in the cytoplasm. Acyl-CoA: diacylglycerol acyltransferase (16:1(9Z)/20:4(5Z,8Z,11Z,14Z)/16:1(9Z)), encoded by 311361 or 301003 or 309221 or 310980.
- 1,2-Diacyl-sn-glycerol(16:1(9Z)/20:5(5Z,8Z,11Z,14Z,17Z)) + (6Z,9Z,12Z)-octadecatrienoyl-CoA => CoA + Triacylglycerol (16:1(9Z)/20:5(5Z,8Z,11Z,14Z,17Z)/18:3(6Z,9Z,12Z)) in the cytoplasm. Acyl-CoA: diacylglycerol acyltransferase (16:1(9Z)/20:5(5Z,8Z,11Z,14Z,17Z)/18:3(6Z,9Z,12Z)), encoded by 311361 or 301003 or 309221 or 310980.
- 1,2-Diacyl-sn-glycerol(16:1(9Z)/20:5(5Z,8Z,11Z,14Z,17Z)) + (5Z,8Z,11Z,14Z)-eicosatetraenoyl-CoA => CoA + Triacylglycerol (16:1(9Z)/20:5(5Z,8Z,11Z,14Z,17Z)/20:4(5Z,8Z,11Z,14Z)) in the cytoplasm. Acyl-CoA: diacylglycerol acyltransferase (16:1(9Z)/20:5(5Z,8Z,11Z,14Z,17Z)/20:4(5Z,8Z,11Z,14Z)), encoded by 311361 or 301003 or 309221 or 310980.
- 1,2-Diacyl-sn-glycerol(16:1(9Z)/20:5(5Z,8Z,11Z,14Z,17Z)) + (4Z,7Z,10Z,13Z,16Z,19Z)-docosahexaenoyl-CoA => CoA + Triacylglycerol (16:1(9Z)/20:5(5Z,8Z,11Z,14Z,17Z)/22:6(4Z,7Z,10Z,13Z,16Z,19Z)) in the cytoplasm. Acyl-CoA: diacylglycerol acyltransferase (16:1(9Z)/20:5(5Z,8Z,11Z,14Z,17Z)/22:6(4Z,7Z,10Z,13Z,16Z,19Z)), encoded by 311361 or 301003 or 309221 or 310980.
- 1,2-Diacyl-sn-glycerol(16:1(9Z)/20:5(5Z,8Z,11Z,14Z,17Z)) + (9Z,12Z)-octadecadienoyl-CoA => CoA + Triacylglycerol (16:1(9Z)/20:5(5Z,8Z,11Z,14Z,17Z)/18:2(9Z,12Z)) in the cytoplasm. Acyl-CoA: diacylglycerol acyltransferase (16:1(9Z)/20:5(5Z,8Z,11Z,14Z,17Z)/18:2(9Z,12Z)), encoded by 311361 or 301003 or 309221 or 310980.
- 1,2-Diacyl-sn-glycerol(16:1(9Z)/20:5(5Z,8Z,11Z,14Z,17Z)) + (9Z)-octadecenoyl-CoA => CoA + Triacylglycerol (16:1(9Z)/20:5(5Z,8Z,11Z,14Z,17Z)/18:1(9Z)) in the cytoplasm. Acyl-CoA: diacylglycerol acyltransferase (16:1(9Z)/20:5(5Z,8Z,11Z,14Z,17Z)/18:1(9Z)), encoded by 311361 or 301003 or 309221 or 310980.
- 1,2-Diacyl-sn-glycerol(20:5(5Z,8Z,11Z,14Z,17Z)/20:5(5Z,8Z,11Z,14Z,17Z)) + (9Z,12Z)-octadecadienoyl-CoA => CoA + Triacylglycerol (20:5(5Z,8Z,11Z,14Z,17Z)/20:5(5Z,8Z,11Z,14Z,17Z)/18:2(9Z,12Z)) in the cytoplasm. Acyl-CoA: diacylglycerol acyltransferase (20:5(5Z,8Z,11Z,14Z,17Z)/20:5(5Z,8Z,11Z,14Z,17Z)/18:2(9Z,12Z)), encoded by 311361 or 301003 or 309221 or 310980.
- 1,2-Diacyl-sn-glycerol(20:5(5Z,8Z,11Z,14Z,17Z)/20:5(5Z,8Z,11Z,14Z,17Z)) + (6Z,9Z,12Z)-octadecatrienoyl-CoA => CoA + Triacylglycerol (20:5(5Z,8Z,11Z,14Z,17Z)/20:5(5Z,8Z,11Z,14Z,17Z)/18:3(6Z,9Z,12Z)) in the cytoplasm. Acyl-CoA: diacylglycerol acyltransferase (20:5(5Z,8Z,11Z,14Z,17Z)/20:5(5Z,8Z,11Z,14Z,17Z)/18:3(6Z,9Z,12Z)), encoded by 311361 or 301003 or 309221 or 310980.
- 1,2-Diacyl-sn-glycerol(20:5(5Z,8Z,11Z,14Z,17Z)/20:5(5Z,8Z,11Z,14Z,17Z)) + (4Z,7Z,10Z,13Z,16Z,19Z)-docosahexaenoyl-CoA => CoA + Triacylglycerol (20:5(5Z,8Z,11Z,14Z,17Z)/20:5(5Z,8Z,11Z,14Z,17Z)/22:6(4Z,7Z,10Z,13Z,16Z,19Z)) in the cytoplasm. Acyl-CoA: diacylglycerol acyltransferase (20:5(5Z,8Z,11Z,14Z,17Z)/20:5(5Z,8Z,11Z,14Z,17Z)/22:6(4Z,7Z,10Z,13Z,16Z,19Z)), encoded by 311361 or 301003 or 309221 or 310980.
- 1,2-Diacyl-sn-glycerol(18:1(9Z)/20:5(5Z,8Z,11Z,14Z,17Z)) + (5Z,8Z,11Z,14Z,17Z)-eicosapentaenoyl-CoA => CoA + Triacylglycerol (18:1(9Z)/20:5(5Z,8Z,11Z,14Z,17Z)/20:5(5Z,8Z,11Z,14Z,17Z)) in the cytoplasm. Acyl-CoA: diacylglycerol acyltransferase (18:1(9Z)/20:5(5Z,8Z,11Z,14Z,17Z)/20:5(5Z,8Z,11Z,14Z,17Z)), encoded by 311361 or 301003 or 309221 or 310980.
- 1,2-Diacyl-sn-glycerol(16:1(9Z)/20:5(5Z,8Z,11Z,14Z,17Z)) + Palmitoyl-CoA (C16:0) => CoA + Triacylglycerol (16:1(9Z)/20:5(5Z,8Z,11Z,14Z,17Z)/16:0) in the cytoplasm. Acyl-CoA: diacylglycerol acyltransferase (16:1(9Z)/20:5(5Z,8Z,11Z,14Z,17Z)/16:0), encoded by 311361 or 301003 or 309221 or 310980.
- 1,2-Diacyl-sn-glycerol(20:5(5Z,8Z,11Z,14Z,17Z)/20:5(5Z,8Z,11Z,14Z,17Z)) + Palmitoyl-CoA (C16:0) => CoA + Triacylglycerol (20:5(5Z,8Z,11Z,14Z,17Z)/20:5(5Z,8Z,11Z,14Z,17Z)/16:0) in the cytoplasm. Acyl-CoA: diacylglycerol acyltransferase (20:5(5Z,8Z,11Z,14Z,17Z)/20:5(5Z,8Z,11Z,14Z,17Z)/16:0), encoded by 311361 or 301003 or 309221 or 310980.
- 1,2-Diacyl-sn-glycerol(16:1(9Z)/20:5(5Z,8Z,11Z,14Z,17Z)) + (9Z)-hexadecenoyl-CoA => CoA + Triacylglycerol (16:1(9Z)/20:5(5Z,8Z,11Z,14Z,17Z)/16:1(9Z)) in the cytoplasm. Acyl-CoA: diacylglycerol acyltransferase (16:1(9Z)/20:5(5Z,8Z,11Z,14Z,17Z)/16:1(9Z)), encoded by 311361 or 301003 or 309221 or 310980.
- 1,2-Diacyl-sn-glycerol(16:1(9Z)/16:1(9Z)) + (9Z)-hexadecenoyl-CoA => CoA + Triacylglycerol (16:1(9Z)/16:1(9Z)/16:1(9Z)) in the cytoplasm. Acyl-CoA: diacylglycerol acyltransferase (16:1(9Z)/16:1(9Z)/16:1(9Z)), encoded by 311361 or 301003 or 309221 or 310980.
- 1,2-Diacyl-sn-glycerol(16:1(9Z)/20:5(5Z,8Z,11Z,14Z,17Z)) + (5Z,8Z,11Z,14Z,17Z)-eicosapentaenoyl-CoA => CoA + Triacylglycerol (16:1(9Z)/20:5(5Z,8Z,11Z,14Z,17Z)/20:5(5Z,8Z,11Z,14Z,17Z)) in the cytoplasm. Acyl-CoA: diacylglycerol acyltransferase (16:1(9Z)/20:5(5Z,8Z,11Z,14Z,17Z)/20:5(5Z,8Z,11Z,14Z,17Z)), encoded by 311361 or 301003 or 309221 or 310980.
- 1,2-Diacyl-sn-glycerol(20:5(5Z,8Z,11Z,14Z,17Z)/20:5(5Z,8Z,11Z,14Z,17Z)) + (5Z,8Z,11Z,14Z)-eicosatetraenoyl-CoA => CoA + Triacylglycerol (20:5(5Z,8Z,11Z,14Z,17Z)/20:5(5Z,8Z,11Z,14Z,17Z)/20:4(5Z,8Z,11Z,14Z)) in the cytoplasm. Acyl-CoA: diacylglycerol acyltransferase (20:5(5Z,8Z,11Z,14Z,17Z)/20:5(5Z,8Z,11Z,14Z,17Z)/20:4(5Z,8Z,11Z,14Z)), encoded by 311361 or 301003 or 309221 or 310980.
- 1,2-Diacyl-sn-glycerol(20:5(5Z,8Z,11Z,14Z,17Z)/20:5(5Z,8Z,11Z,14Z,17Z)) + (5Z,8Z,11Z,14Z,17Z)-eicosapentaenoyl-CoA => CoA + Triacylglycerol (20:5(5Z,8Z,11Z,14Z,17Z)/20:5(5Z,8Z,11Z,14Z,17Z)/20:5(5Z,8Z,11Z,14Z,17Z)) in the cytoplasm. Acyl-CoA: diacylglycerol acyltransferase (20:5(5Z,8Z,11Z,14Z,17Z)/20:5(5Z,8Z,11Z,14Z,17Z)/20:5(5Z,8Z,11Z,14Z,17Z)), encoded by 311361 or 301003 or 309221 or 310980.
- 1,2-Diacyl-sn-glycerol(16:1(9Z)/20:4(5Z,8Z,11Z,14Z)) + Phosphatidylcholine(16:1(9Z)/20:4(5Z,8Z,11Z,14Z)) => 1-16:1(9Z)-2-lysophosphatidylcholine + Triacylglycerol (16:1(9Z)/20:4(5Z,8Z,11Z,14Z)/20:4(5Z,8Z,11Z,14Z)) in the cytoplasm. Phospholipid: diacylglycerol acyltransferase (16:1(9Z)/20:4(5Z,8Z,11Z,14Z)/20:4(5Z,8Z,11Z,14Z)), encoded by 303064.
- 1,2-Diacyl-sn-glycerol(16:1(9Z)/20:4(5Z,8Z,11Z,14Z)) + Phosphatidylcholine(20:5(5Z,8Z,11Z,14Z,17Z)/20:4(5Z,8Z,11Z,14Z)) => 1-20:5(5Z,8Z,11Z,14Z,17Z)-2-lysophosphatidylcholine + Triacylglycerol (16:1(9Z)/20:4(5Z,8Z,11Z,14Z)/20:4(5Z,8Z,11Z,14Z)) in the cytoplasm. Phospholipid: diacylglycerol acyltransferase (16:1(9Z)/20:4(5Z,8Z,11Z,14Z)/20:4(5Z,8Z,11Z,14Z)), encoded by 303064.
- 1,2-Diacyl-sn-glycerol(18:1(9Z)/16:1(9Z)) + Phosphatidylcholine(16:1(9Z)/18:1(9Z)) => 1-16:1(9Z)-2-lysophosphatidylcholine + Triacylglycerol (18:1(9Z)/16:1(9Z)/18:1(9Z)) in the cytoplasm. Phospholipid: diacylglycerol acyltransferase (18:1(9Z)/16:1(9Z)/18:1(9Z)), encoded by 303064.
- 1,2-Diacyl-sn-glycerol(18:1(9Z)/16:1(9Z)) + Phosphatidylcholine(20:5(5Z,8Z,11Z,14Z,17Z)/18:1(9Z)) => 1-20:5(5Z,8Z,11Z,14Z,17Z)-2-lysophosphatidylcholine + Triacylglycerol (18:1(9Z)/16:1(9Z)/18:1(9Z)) in the cytoplasm. Phospholipid: diacylglycerol acyltransferase (18:1(9Z)/16:1(9Z)/18:1(9Z)), encoded by 303064.
- 1,2-Diacyl-sn-glycerol(18:1(9Z)/16:0) + Phosphatidylcholine(16:1(9Z)/16:0) => 1-16:1(9Z)-2-lysophosphatidylcholine + Triacylglycerol (18:1(9Z)/16:0/16:0) in the cytoplasm. Phospholipid: diacylglycerol acyltransferase (18:1(9Z)/16:0/16:0), encoded by 303064.
- 1,2-Diacyl-sn-glycerol(18:1(9Z)/16:0) + Phosphatidylcholine(20:5(5Z,8Z,11Z,14Z,17Z)/16:0) => 1-20:5(5Z,8Z,11Z,14Z,17Z)-2-lysophosphatidylcholine + Triacylglycerol (18:1(9Z)/16:0/16:0) in the cytoplasm. Phospholipid: diacylglycerol acyltransferase (18:1(9Z)/16:0/16:0), encoded by 303064.
- 1,2-Diacyl-sn-glycerol(22:6(4Z,7Z,10Z,13Z,16Z,19Z)/20:5(5Z,8Z,11Z,14Z,17Z)) + Phosphatidylcholine(16:1(9Z)/20:4(5Z,8Z,11Z,14Z)) => 1-16:1(9Z)-2-lysophosphatidylcholine + Triacylglycerol (22:6(4Z,7Z,10Z,13Z,16Z,19Z)/20:5(5Z,8Z,11Z,14Z,17Z)/20:4(5Z,8Z,11Z,14Z)) in the cytoplasm. Phospholipid: diacylglycerol acyltransferase (22:6(4Z,7Z,10Z,13Z,16Z,19Z)/20:5(5Z,8Z,11Z,14Z,17Z)/20:4(5Z,8Z,11Z,14Z)), encoded by 303064.
- 1,2-Diacyl-sn-glycerol(22:6(4Z,7Z,10Z,13Z,16Z,19Z)/20:5(5Z,8Z,11Z,14Z,17Z)) + Phosphatidylcholine(20:5(5Z,8Z,11Z,14Z,17Z)/20:4(5Z,8Z,11Z,14Z)) => 1-20:5(5Z,8Z,11Z,14Z,17Z)-2-lysophosphatidylcholine + Triacylglycerol (22:6(4Z,7Z,10Z,13Z,16Z,19Z)/20:5(5Z,8Z,11Z,14Z,17Z)/20:4(5Z,8Z,11Z,14Z)) in the cytoplasm. Phospholipid: diacylglycerol acyltransferase (22:6(4Z,7Z,10Z,13Z,16Z,19Z)/20:5(5Z,8Z,11Z,14Z,17Z)/20:4(5Z,8Z,11Z,14Z)), encoded by 303064.
- 1,2-Diacyl-sn-glycerol(22:6(4Z,7Z,10Z,13Z,16Z,19Z)/20:5(5Z,8Z,11Z,14Z,17Z)) + Phosphatidylcholine(16:1(9Z)/22:6(4Z,7Z,10Z,13Z,16Z,19Z)) => 1-16:1(9Z)-2-lysophosphatidylcholine + Triacylglycerol (22:6(4Z,7Z,10Z,13Z,16Z,19Z)/20:5(5Z,8Z,11Z,14Z,17Z)/22:6(4Z,7Z,10Z,13Z,16Z,19Z)) in the cytoplasm. Phospholipid: diacylglycerol acyltransferase (22:6(4Z,7Z,10Z,13Z,16Z,19Z)/20:5(5Z,8Z,11Z,14Z,17Z)/22:6(4Z,7Z,10Z,13Z,16Z,19Z)), encoded by 303064.
- 1,2-Diacyl-sn-glycerol(22:6(4Z,7Z,10Z,13Z,16Z,19Z)/20:5(5Z,8Z,11Z,14Z,17Z)) + Phosphatidylcholine(20:5(5Z,8Z,11Z,14Z,17Z)/22:6(4Z,7Z,10Z,13Z,16Z,19Z)) => 1-20:5(5Z,8Z,11Z,14Z,17Z)-2-lysophosphatidylcholine + Triacylglycerol (22:6(4Z,7Z,10Z,13Z,16Z,19Z)/20:5(5Z,8Z,11Z,14Z,17Z)/22:6(4Z,7Z,10Z,13Z,16Z,19Z)) in the cytoplasm. Phospholipid: diacylglycerol acyltransferase (22:6(4Z,7Z,10Z,13Z,16Z,19Z)/20:5(5Z,8Z,11Z,14Z,17Z)/22:6(4Z,7Z,10Z,13Z,16Z,19Z)), encoded by 303064.
- 1,2-Diacyl-sn-glycerol(18:1(9Z)/20:5(5Z,8Z,11Z,14Z,17Z)) + Phosphatidylcholine(16:1(9Z)/22:6(4Z,7Z,10Z,13Z,16Z,19Z)) => 1-16:1(9Z)-2-lysophosphatidylcholine + Triacylglycerol (18:1(9Z)/20:5(5Z,8Z,11Z,14Z,17Z)/22:6(4Z,7Z,10Z,13Z,16Z,19Z)) in the cytoplasm. Phospholipid: diacylglycerol acyltransferase (18:1(9Z)/20:5(5Z,8Z,11Z,14Z,17Z)/22:6(4Z,7Z,10Z,13Z,16Z,19Z)), encoded by 303064.
- 1,2-Diacyl-sn-glycerol(18:1(9Z)/20:5(5Z,8Z,11Z,14Z,17Z)) + Phosphatidylcholine(20:5(5Z,8Z,11Z,14Z,17Z)/22:6(4Z,7Z,10Z,13Z,16Z,19Z)) => 1-20:5(5Z,8Z,11Z,14Z,17Z)-2-lysophosphatidylcholine + Triacylglycerol (18:1(9Z)/20:5(5Z,8Z,11Z,14Z,17Z)/22:6(4Z,7Z,10Z,13Z,16Z,19Z)) in the cytoplasm. Phospholipid: diacylglycerol acyltransferase (18:1(9Z)/20:5(5Z,8Z,11Z,14Z,17Z)/22:6(4Z,7Z,10Z,13Z,16Z,19Z)), encoded by 303064.
- 1,2-Diacyl-sn-glycerol(16:1(9Z)/16:0) + Phosphatidylcholine(16:1(9Z)/18:2(9Z,12Z)) => 1-16:1(9Z)-2-lysophosphatidylcholine + Triacylglycerol (16:1(9Z)/16:0/18:2(9Z,12Z)) in the cytoplasm. Phospholipid: diacylglycerol acyltransferase (16:1(9Z)/16:0/18:2(9Z,12Z)), encoded by 303064.
- 1,2-Diacyl-sn-glycerol(16:1(9Z)/16:0) + Phosphatidylcholine(18:2(9Z,12Z)/18:2(9Z,12Z)) => 1-18:2(9Z,12Z)-2-lysophosphatidylcholine + Triacylglycerol (16:1(9Z)/16:0/18:2(9Z,12Z)) in the cytoplasm. Phospholipid: diacylglycerol acyltransferase (16:1(9Z)/16:0/18:2(9Z,12Z)), encoded by 303064.
- 1,2-Diacyl-sn-glycerol(16:1(9Z)/16:0) + Phosphatidylcholine(20:5(5Z,8Z,11Z,14Z,17Z)/18:2(9Z,12Z)) => 1-20:5(5Z,8Z,11Z,14Z,17Z)-2-lysophosphatidylcholine + Triacylglycerol (16:1(9Z)/16:0/18:2(9Z,12Z)) in the cytoplasm. Phospholipid: diacylglycerol acyltransferase (16:1(9Z)/16:0/18:2(9Z,12Z)), encoded by 303064.
- 1,2-Diacyl-sn-glycerol(18:1(9Z)/16:0) + Phosphatidylcholine(16:1(9Z)/16:1(9Z)) => 1-16:1(9Z)-2-lysophosphatidylcholine + Triacylglycerol (18:1(9Z)/16:0/16:1(9Z)) in the cytoplasm. Phospholipid: diacylglycerol acyltransferase (18:1(9Z)/16:0/16:1(9Z)), encoded by 303064.
- 1,2-Diacyl-sn-glycerol(18:1(9Z)/16:0) + Phosphatidylcholine(20:5(5Z,8Z,11Z,14Z,17Z)/16:1(9Z)) => 1-20:5(5Z,8Z,11Z,14Z,17Z)-2-lysophosphatidylcholine + Triacylglycerol (18:1(9Z)/16:0/16:1(9Z)) in the cytoplasm. Phospholipid: diacylglycerol acyltransferase (18:1(9Z)/16:0/16:1(9Z)), encoded by 303064.
- 1,2-Diacyl-sn-glycerol(16:1(9Z)/20:4(5Z,8Z,11Z,14Z)) + Phosphatidylcholine(16:1(9Z)/16:0) => 1-16:1(9Z)-2-lysophosphatidylcholine + Triacylglycerol (16:1(9Z)/20:4(5Z,8Z,11Z,14Z)/16:0) in the cytoplasm. Phospholipid: diacylglycerol acyltransferase (16:1(9Z)/20:4(5Z,8Z,11Z,14Z)/16:0), encoded by 303064.
- 1,2-Diacyl-sn-glycerol(16:1(9Z)/20:4(5Z,8Z,11Z,14Z)) + Phosphatidylcholine(20:5(5Z,8Z,11Z,14Z,17Z)/16:0) => 1-20:5(5Z,8Z,11Z,14Z,17Z)-2-lysophosphatidylcholine + Triacylglycerol (16:1(9Z)/20:4(5Z,8Z,11Z,14Z)/16:0) in the cytoplasm. Phospholipid: diacylglycerol acyltransferase (16:1(9Z)/20:4(5Z,8Z,11Z,14Z)/16:0), encoded by 303064.
- 1,2-Diacyl-sn-glycerol(16:1(9Z)/16:1(9Z)) + Phosphatidylcholine(16:1(9Z)/18:3(6Z,9Z,12Z)) => 1-16:1(9Z)-2-lysophosphatidylcholine + Triacylglycerol (16:1(9Z)/16:1(9Z)/18:3(6Z,9Z,12Z)) in the cytoplasm. Phospholipid: diacylglycerol acyltransferase (16:1(9Z)/16:1(9Z)/18:3(6Z,9Z,12Z)), encoded by 303064.
- 1,2-Diacyl-sn-glycerol(16:1(9Z)/16:1(9Z)) + Phosphatidylcholine(20:5(5Z,8Z,11Z,14Z,17Z)/18:3(6Z,9Z,12Z)) => 1-20:5(5Z,8Z,11Z,14Z,17Z)-2-lysophosphatidylcholine + Triacylglycerol (16:1(9Z)/16:1(9Z)/18:3(6Z,9Z,12Z)) in the cytoplasm. Phospholipid: diacylglycerol acyltransferase (16:1(9Z)/16:1(9Z)/18:3(6Z,9Z,12Z)), encoded by 303064.
- 1,2-Diacyl-sn-glycerol(16:1(9Z)/16:1(9Z)) + Phosphatidylcholine(16:1(9Z)/18:2(9Z,12Z)) => 1-16:1(9Z)-2-lysophosphatidylcholine + Triacylglycerol (16:1(9Z)/16:1(9Z)/18:2(9Z,12Z)) in the cytoplasm. Phospholipid: diacylglycerol acyltransferase (16:1(9Z)/16:1(9Z)/18:2(9Z,12Z)), encoded by 303064.
- 1,2-Diacyl-sn-glycerol(16:1(9Z)/16:1(9Z)) + Phosphatidylcholine(18:2(9Z,12Z)/18:2(9Z,12Z)) => 1-18:2(9Z,12Z)-2-lysophosphatidylcholine + Triacylglycerol (16:1(9Z)/16:1(9Z)/18:2(9Z,12Z)) in the cytoplasm. Phospholipid: diacylglycerol acyltransferase (16:1(9Z)/16:1(9Z)/18:2(9Z,12Z)), encoded by 303064.
- 1,2-Diacyl-sn-glycerol(16:1(9Z)/16:1(9Z)) + Phosphatidylcholine(20:5(5Z,8Z,11Z,14Z,17Z)/18:2(9Z,12Z)) => 1-20:5(5Z,8Z,11Z,14Z,17Z)-2-lysophosphatidylcholine + Triacylglycerol (16:1(9Z)/16:1(9Z)/18:2(9Z,12Z)) in the cytoplasm. Phospholipid: diacylglycerol acyltransferase (16:1(9Z)/16:1(9Z)/18:2(9Z,12Z)), encoded by 303064.
- 1,2-Diacyl-sn-glycerol(18:1(9Z)/16:1(9Z)) + Phosphatidylcholine(16:1(9Z)/16:1(9Z)) => 1-16:1(9Z)-2-lysophosphatidylcholine + Triacylglycerol (18:1(9Z)/16:1(9Z)/16:1(9Z)) in the cytoplasm. Phospholipid: diacylglycerol acyltransferase (18:1(9Z)/16:1(9Z)/16:1(9Z)), encoded by 303064.
- 1,2-Diacyl-sn-glycerol(18:1(9Z)/16:1(9Z)) + Phosphatidylcholine(20:5(5Z,8Z,11Z,14Z,17Z)/16:1(9Z)) => 1-20:5(5Z,8Z,11Z,14Z,17Z)-2-lysophosphatidylcholine + Triacylglycerol (18:1(9Z)/16:1(9Z)/16:1(9Z)) in the cytoplasm. Phospholipid: diacylglycerol acyltransferase (18:1(9Z)/16:1(9Z)/16:1(9Z)), encoded by 303064.
- 1,2-Diacyl-sn-glycerol(16:1(9Z)/20:4(5Z,8Z,11Z,14Z)) + Phosphatidylcholine(16:1(9Z)/16:1(9Z)) => 1-16:1(9Z)-2-lysophosphatidylcholine + Triacylglycerol (16:1(9Z)/20:4(5Z,8Z,11Z,14Z)/16:1(9Z)) in the cytoplasm. Phospholipid: diacylglycerol acyltransferase (16:1(9Z)/20:4(5Z,8Z,11Z,14Z)/16:1(9Z)), encoded by 303064.
- 1,2-Diacyl-sn-glycerol(16:1(9Z)/20:4(5Z,8Z,11Z,14Z)) + Phosphatidylcholine(20:5(5Z,8Z,11Z,14Z,17Z)/16:1(9Z)) => 1-20:5(5Z,8Z,11Z,14Z,17Z)-2-lysophosphatidylcholine + Triacylglycerol (16:1(9Z)/20:4(5Z,8Z,11Z,14Z)/16:1(9Z)) in the cytoplasm. Phospholipid: diacylglycerol acyltransferase (16:1(9Z)/20:4(5Z,8Z,11Z,14Z)/16:1(9Z)), encoded by 303064.
- 1,2-Diacyl-sn-glycerol(16:1(9Z)/20:5(5Z,8Z,11Z,14Z,17Z)) + Phosphatidylcholine(16:1(9Z)/18:3(6Z,9Z,12Z)) => 1-16:1(9Z)-2-lysophosphatidylcholine + Triacylglycerol (16:1(9Z)/20:5(5Z,8Z,11Z,14Z,17Z)/18:3(6Z,9Z,12Z)) in the cytoplasm. Phospholipid: diacylglycerol acyltransferase (16:1(9Z)/20:5(5Z,8Z,11Z,14Z,17Z)/18:3(6Z,9Z,12Z)), encoded by 303064.
- 1,2-Diacyl-sn-glycerol(16:1(9Z)/20:5(5Z,8Z,11Z,14Z,17Z)) + Phosphatidylcholine(20:5(5Z,8Z,11Z,14Z,17Z)/18:3(6Z,9Z,12Z)) => 1-20:5(5Z,8Z,11Z,14Z,17Z)-2-lysophosphatidylcholine + Triacylglycerol (16:1(9Z)/20:5(5Z,8Z,11Z,14Z,17Z)/18:3(6Z,9Z,12Z)) in the cytoplasm. Phospholipid: diacylglycerol acyltransferase (16:1(9Z)/20:5(5Z,8Z,11Z,14Z,17Z)/18:3(6Z,9Z,12Z)), encoded by 303064.

Subsystem: Triacylglycerol biosynthesis